iYALi4_balanced (jdtibochab/sensitivityAnalysis), a genome-scale metabolic model of Yarrowia lipolytica CLIB122: subsystems with one or two reactions

Maintenance
1. ATPase, cytosolic (227)
   H2O [cytosol] + ATP [cytosol] -> Phosphate [cytosol] + ADP [cytosol] + H+ [extracellular space]
   Genes: YALI0B22066g

Diphtamide biosynthesis
1. diphthine synthase (359)
   S-Adenosyl-L-methionine + 2 3 Carboxy 3 aminopropyl L histidine -> H+ + S-Adenosyl-L-homocysteine + 2 3 Carboxy 3 methylammonio propyl L histidine  (cytosol)
   Genes: YALI0F17138g

C5-branched dibasic acid metabolism
1. itaconate-CoA ligase (ADP-forming) (668)
   ATP + CoA + Itaconate <-> Phosphate + ADP + Itaconyl CoA  (mitochondrion)
   Genes: YALI0D04741g and YALI0E24013g

Cysteine and methionine metabolism, one carbon pool by folate
1. methionine synthase (727)
   5-Methyltetrahydrofolate + L-Homocysteine -> H+ + L-Methionine + 5,6,7,8-Tetrahydrofolate  (cytosol)
   Genes: YALI0E12683g

Phenylalanine metabolism
1. phenylpyruvate decarboxylase (854)
   H+ + Phenylpyruvate -> CO2 + Phenylacetaldehyde  (cytosol)
   Genes: YALI0D10131g or YALI0C00253g or YALI0D06930g

Carbon metabolism
1. sedoheptulose 1,7-bisphosphate D-glyceraldehyde-3-phosphate-lyase (990)
   Sedoheptulose 1,7-bisphosphate <-> D-Erythrose 4-phosphate + Dihydroxyacetone phosphate  (cytosol)
   Genes: YALI0E26004g

Taurine and hypotaurine metabolism
1. taurine dioxygenase (1029)
   2-Oxoglutarate + O2 + Taurine -> H+ + CO2 + Succinate + Sulfite + Aminoacetaldehyde  (cytosol)
   Genes: YALI0F22825g

Polyprenyl biosynthesis
1. trans-pentaprenyltranstransferase (1047)
   Isopentenyl diphosphate + All trans Pentaprenyl diphosphate -> Diphosphate + All trans Hexaprenyl diphosphate  (mitochondrion)
   Genes: YALI0C18755g

ATPase
1. V-ATPase, Golgi (1085)
   H+ [cytosol] + H2O [cytosol] + ATP [cytosol] -> Phosphate [cytosol] + ADP [cytosol] + 2 H+ [Golgi apparatus]
   Genes: (YALI0A11143g and YALI0E11355g and YALI0D00583g and YALI0E08617g and YALI0A09900g and YALI0F15631g and YALI0E16192g and YALI0F24475g and YALI0F16181g and YALI0E31471g and YALI0E27346g and YALI0E09933g) or (YALI0F31119g and YALI0F09405g)
2. V-ATPase, vacuole (1086)
   H+ [cytosol] + H2O [cytosol] + ATP [cytosol] -> Phosphate [cytosol] + ADP [cytosol] + 2 H+ [vacuole]
   Genes: (YALI0A11143g and YALI0E11355g and YALI0D00583g and YALI0E08617g and YALI0A09900g and YALI0F15631g and YALI0E16192g and YALI0F24475g and YALI0F16181g and YALI0E31471g and YALI0E27346g and YALI0E09933g) or (YALI0F31119g and YALI0F09405g) Closed in the default model.

Transport, golgi
1. GDP-mannose antiport (1165)
   GDP-D-mannose [cytosol] + GMP [Golgi apparatus] -> GMP [cytosol] + GDP-D-mannose [Golgi apparatus]
   Genes: YALI0F21791g

Fatty acid desaturation
1. palmitoyl-CoA desaturase (n-C16:0CoA - n-C16:1CoA), ER membrane (2182)
   H+ + Palmitoyl-CoA (n-C16:0CoA) + O2 + NADH -> palmitoleoyl-CoA + 2 H2O + NAD+  (rm)
   Genes: YALI0C05951g
2. stearoyl-CoA desaturase (n-C18:0CoA - n-C18:1CoA), ER membrane (2183)
   H+ + Stearoyl-CoA (n-C18:0CoA) + O2 + NADH -> (9Z)-octadecenoyl-coa + 2 H2O + NAD+  (rm)
   Genes: YALI0C05951g

Transport, ER membrane to nucleus
1. 1-phosphatidyl-1D-myo-inositol transport, ER membrane-nucleus (3929g)
   1-phosphatidyl-1D-myo-inositol_ActiveX VT [rm] <-> 1-phosphatidyl-1D-myo-inositol_ActiveX VT [nucleus]